AAA028P02Balanced (celawson87/reverseEcology), a genome-scale metabolic model of an organism or community that the file does not name: subsystems with one or two reactions (part 1 of 2)

Arginine Biosynthesis extended|Arginine Biosynthesis
1. L-Citrulline:L-aspartate ligase (AMP-forming) (rxn01434), EC 6.3.4.5
   ATP + L-Aspartate + Citrulline <=> L-Argininosuccinate + PPi + AMP  (cytoplasm)
   Genes: AAA028P02_AnnotatedGenome.CDS.1347
2. N-(L-Argininosuccinate) arginie-lyase (rxn00802), EC 4.3.2.1
   L-Argininosuccinate <=> Fumarate + L-Arginine  (cytoplasm)
   Genes: AAA028P02_AnnotatedGenome.CDS.1348

Peptidoglycan Biosynthesis|UDP-N-acetylmuramate from Fructose-6-phosphate Biosynthesis|Sialic Acid Metabolism
1. Acetyl-CoA:D-glucosamine-1-phosphate N-acetyltransferase (rxn03638), EC 2.3.1.157, 2.3.1.4
   D-Glucosamine1-phosphate + Acetyl-CoA => CoA + H+ + N-Acetyl-D-glucosamine1-phosphate  (cytoplasm)
   Genes: AAA028P02_AnnotatedGenome.CDS.1819 and AAA028P02_AnnotatedGenome.CDS.1819

Dehydrogenase complexes|Protein degradation
1. aminopeptidase (rxn12636)
   H+ + H2O + met-L-ala-L <=> L-Methionine + L-Alanine  (cytoplasm)
   Genes: AAA028P02_AnnotatedGenome.CDS.1003

Methylcitrate cycle|Propionate-CoA to Succinate Module
1. (2S,3R)-3-Hydroxybutane-1,2,3-tricarboxylate hydro-lyase (rxn03061), EC 4.2.1.99
   Methylisocitrate <=> H2O + cis-2-Methylaconitate  (cytoplasm)
   Genes: AAA028P02_AnnotatedGenome.CDS.1079

Acetyl-CoA fermentation to Butyrate|n-Phenylalkanoic acid degradation|Polyhydroxybutyrate metabolism
1. (S)-3-Hydroxybutanoyl-CoA 3-epimerase (rxn02345), EC 5.1.2.3
   (S)-3-Hydroxybutyryl-CoA <=> (R)-3-Hydroxybutanoyl-CoA  (cytoplasm)
   Genes: AAA028P02_AnnotatedGenome.CDS.1608

Phosphate metabolism|NAD and NADP cofactor biosynthesis global
1. NAD(P) transhydrogenase (rxn10125), EC 1.6.1.1
   NADP [cytoplasm] + 2 H+ [extracellular] + NADH [cytoplasm] <=> 2 H+ [cytoplasm] + NADPH [cytoplasm] + NAD [cytoplasm]
   Genes: AAA028P02_AnnotatedGenome.CDS.1722 and AAA028P02_AnnotatedGenome.CDS.1721
2. NADPH:NAD+ oxidoreductase (B-specific) (rxn00083), EC 1.6.1.1, 1.6.1.2
   NADPH + NAD <=> NADP + NADH  (cytoplasm)
   Genes: AAA028P02_AnnotatedGenome.CDS.1721 or AAA028P02_AnnotatedGenome.CDS.1722

Branched-Chain Amino Acid Biosynthesis|Leucine Biosynthesis
1. 3-Carboxy-3-hydroxy-4-methylpentanoate 3-methyl-2-oxobutanoate-lyase (rxn00902), EC 2.3.3.13, 4.1.3.12
   CoA + H+ + 2-Isopropylmalate => Acetyl-CoA + H2O + 3-Methyl-2-oxobutanoate  (cytoplasm)
   Genes: AAA028P02_AnnotatedGenome.CDS.1052

Colanic acid biosynthesis
1. GDP-L-fucose:NADP+ 4-oxidoreductase (3,5-epimerizing) (rxn03962), EC 1.1.1.271
   NADP + GDP-L-fucose <=> H+ + NADPH + GDP-4-dehydro-D-rhamnose  (cytoplasm)
   Genes: AAA028P02_AnnotatedGenome.CDS.1558

Nonmevalonate Branch of Isoprenoid Biosynthesis|Pyridoxin (Vitamin B6) Biosynthesis|Isoprenoid Biosynthesis
1. 1-Deoxy-D-xylulose-5-phosphate pyruvate-lyase (carboxylating) (rxn03909), EC 2.2.1.7
   H+ + Glyceraldehyde3-phosphate + Pyruvate => CO2 + 1-deoxy-D-xylulose5-phosphate  (cytoplasm)
   Genes: AAA028P02_AnnotatedGenome.CDS.1080

Dehydrogenase complexes|Glycolysis and Gluconeogenesis, including Archaeal enzymes|Glycolysis and Gluconeogenesis|Entner-Doudoroff Pathway|Serine-glyoxylate cycle
1. 2-Phospho-D-glycerate hydro-lyase (rxn00459), EC 4.2.1.11
   2-Phospho-D-glycerate <=> H2O + Phosphoenolpyruvate  (cytoplasm)
   Genes: AAA028P02_AnnotatedGenome.CDS.1826

Glycine and Serine Utilization|Serine Biosynthesis|Pyridoxin (Vitamin B6) Biosynthesis
1. 3-Phospho-D-glycerate:NAD+ 2-oxidoreductase (rxn01101), EC 1.1.1.95
   NAD + 3-Phosphoglycerate <=> H+ + NADH + 3-Phosphonooxypyruvate  (cytoplasm)
   Genes: AAA028P02_AnnotatedGenome.CDS.1381 or AAA028P02_AnnotatedGenome.CDS.1059

High affinity phosphate transporter and control of PHO regulon|P uptake (cyanobacteria)|Phosphate metabolism
1. Orthophosphate-ABC transport (rxn05145), EC 3.6.3.27, 3.A.1.7.-, 7.3.2.1
   H2O [cytoplasm] + ATP [cytoplasm] + Phosphate [extracellular] <=> H+ [cytoplasm] + 2 Phosphate [cytoplasm] + ADP [cytoplasm]
   Genes: AAA028P02_AnnotatedGenome.CDS.1770 and AAA028P02_AnnotatedGenome.CDS.1768 and AAA028P02_AnnotatedGenome.CDS.1769 and AAA028P02_AnnotatedGenome.CDS.1767

Peptidoglycan Biosynthesis|Type IV pilus|Peptidoglycan Biosynthesis 2
1. Peptidoglycan subunit synthesis (rxn10199)
   Peptidoglycan polymer (n-1 subunits) + Undecaprenyl-diphospho-N-acetylmuramoyl--N-acetylglucosamine-L-ala-D-glu-meso-2-6-diaminopimeloyl-D-ala-D-ala <=> Bactoprenyl diphosphate + Peptidoglycan polymer (n subunits)  (cytoplasm)
   Genes: AAA028P02_AnnotatedGenome.CDS.1734

YgfZ|De Novo Purine Biosynthesis
1. 2-(Formamido)-N1-(5-phosphoribosyl)acetamidine cyclo-ligase (rxn02937), EC 6.3.3.1
   ATP + 5'-Phosphoribosylformylglycinamidine <=> H+ + Phosphate + ADP + AIR  (cytoplasm)
   Genes: AAA028P02_AnnotatedGenome.CDS.1684
2. 5-Phosphoribosylamine:pyrophosphate phosphoribosyltransferase (rxn00790), EC 2.4.2.14
   PPi + L-Glutamate + 5-Phosphoribosylamine => H2O + L-Glutamine + PRPP  (cytoplasm)
   Genes: AAA028P02_AnnotatedGenome.CDS.1683

Alginate metabolism|Mannose Metabolism|Perosamine Synthesis Vibrio
1. D-Mannose 6-phosphate 1,6-phosphomutase (rxn01329), EC 5.4.2.8
   D-mannose-6-phosphate <=> D-Mannose1-phosphate  (cytoplasm)
   Genes: AAA028P02_AnnotatedGenome.CDS.1419 or AAA028P02_AnnotatedGenome.CDS.1397
2. GDP:D-mannose-1-phosphate guanylyltransferase (rxn00640), EC 2.7.7.22
   D-Mannose1-phosphate + GDP <=> H+ + Phosphate + GDP-mannose  (cytoplasm)
   Genes: AAA028P02_AnnotatedGenome.CDS.1428

Cysteine Biosynthesis
1. O3-Acetyl-L-serine acetate-lyase (adding hydrogen sulfide) (rxn00649), EC 2.5.1.47, 2.5.1.65, 4.2.99.8
   H2S + O-Acetyl-L-serine => H+ + L-Cysteine + Acetate  (cytoplasm)
   Genes: AAA028P02_AnnotatedGenome.CDS.1854

Inositol catabolism|Isobutyryl-CoA to Propionyl-CoA Module|Branched chain amino acid degradation regulons|Valine degradation
1. 2-Methyl-3-oxopropanoate:NAD+ oxidoreductase (CoA-propanoylating) (rxn00671), EC 1.2.1.27
   CoA + NAD + 3-Oxo-2-methylpropanoate <=> NADH + CO2 + Propionyl-CoA  (cytoplasm)
   Genes: AAA028P02_AnnotatedGenome.CDS.1376

Branched-Chain Amino Acid Biosynthesis
1. L-threonine ammonia-lyase (rxn00737), EC 4.3.1.19
   L-Threonine => NH3 + 2-Oxobutyrate  (cytoplasm)
   Genes: AAA028P02_AnnotatedGenome.CDS.1833

Calvin-Benson cycle|Pentose phosphate pathway
1. Sedoheptulose-7-phosphate:D-glyceraldehyde-3-phosphate (rxn01200), EC 2.2.1.1
   Glyceraldehyde3-phosphate + Sedoheptulose7-phosphate <=> D-Xylulose5-phosphate + ribose-5-phosphate  (cytoplasm)
   Genes: AAA028P02_AnnotatedGenome.CDS.1159
2. D-Fructose 6-phosphate:D-glyceraldehyde-3-phosphate glycolaldehyde (rxn00785), EC 2.2.1.1
   Glyceraldehyde3-phosphate + D-fructose-6-phosphate <=> D-Xylulose5-phosphate + D-Erythrose4-phosphate  (cytoplasm)
   Genes: AAA028P02_AnnotatedGenome.CDS.1159

Peptidoglycan Biosynthesis|Poly-gamma-glutamate biosynthesis|Peptidoglycan Biosynthesis 2|Glutamine, Glutamate, Aspartate and Asparagine Biosynthesis
1. L-Glutamate racemase (rxn00193), EC 5.1.1.3
   L-Glutamate <=> D-Glutamate  (cytoplasm)
   Genes: AAA028P02_AnnotatedGenome.CDS.1261

Purine conversions|Menaquinone Biosynthesis via Futalosine
1. Deoxyadenosine aminohydrolase (rxn01858), EC 3.5.4.4
   H+ + H2O + Deoxyadenosine => NH3 + Deoxyinosine  (cytoplasm)
   Genes: AAA028P02_AnnotatedGenome.CDS.1421
2. Adenosine aminohydrolase (rxn01137), EC 3.5.4.4
   H+ + H2O + Adenosine => NH3 + Inosine  (cytoplasm)
   Genes: AAA028P02_AnnotatedGenome.CDS.1421

NAD and NADP cofactor biosynthesis global
1. NAD kinase (dTTP) (rxn10060), EC 2.7.1.23
   TTP + NAD <=> NADP + dTDP  (cytoplasm)
   Genes: AAA028P02_AnnotatedGenome.CDS.1695
2. ATP:NAD+ 2'-phosphotransferase (rxn00077), EC 2.7.1.23
   ATP + NAD <=> ADP + NADP  (cytoplasm)
   Genes: AAA028P02_AnnotatedGenome.CDS.1695

Glycine and Serine Utilization|Glycine cleavage system|Photorespiration (oxidative C2 cycle)
1. dihydrolipoylprotein:NAD+ oxidoreductase (rxn06493), EC 1.8.1.4
   NAD + Dihydrolipolprotein <=> H+ + NADH + Lipoylprotein  (cytoplasm)
   Genes: (AAA028P02_AnnotatedGenome.CDS.1942 and unknown genes or (AAA028P02_AnnotatedGenome.CDS.1942 and AAA028P02_AnnotatedGenome.CDS.1941)
2. glycine:lipoylprotein oxidoreductase (decarboxylating and (rxn06377), EC 1.4.4.2
   H+ + Glycine + Lipoylprotein => CO2 + S-Aminomethyldihydrolipoylprotein  (cytoplasm)
   Genes: AAA028P02_AnnotatedGenome.CDS.1941

De Novo Pyrimidine Synthesis
1. Carbamoyl-phosphate:L-aspartate carbamoyltransferase (rxn01018), EC 2.1.3.2
   L-Aspartate + Carbamoylphosphate => 2 H+ + Phosphate + N-Carbamoyl-L-aspartate  (cytoplasm)
   Genes: AAA028P02_AnnotatedGenome.CDS.1120
2. Orotidine-5'-phosphate carboxy-lyase (rxn00710), EC 4.1.1.23
   H+ + Orotidylic acid => CO2 + UMP  (cytoplasm)
   Genes: AAA028P02_AnnotatedGenome.CDS.1125

Alanine biosynthesis|YgfZ|tRNA modification Bacteria|mcm5s2U biosynthesis in tRNA|Flavohaemoglobin|mnm5U34 biosynthesis bacteria|Fe-cluster assembly|tRNA modification yeast cytoplasmic|tRNA modification Archaea
1. thiazole phosphate synthesis (rxn09310)
   ATP + 1-deoxy-D-xylulose5-phosphate + L-Cysteine + L-Tyrosine => H2O + PPi + L-Alanine + CO2 + 4-Hydroxy-benzylalcohol + AMP + 4-Methyl-5--2-phosphoethyl-thiazole  (cytoplasm)
   Genes: unknown genes and AAA028P02_AnnotatedGenome.CDS.1927 and unknown genes

Histidine Biosynthesis|Tryptophan synthesis
1. N-(5'-Phospho-D-ribosylformimino)-5-amino-1- (rxn03175), EC 5.3.1.16
   phosphoribosylformiminoaicar-phosphate <=> phosphoribulosylformimino-AICAR-phosphate  (cytoplasm)
   Genes: AAA028P02_AnnotatedGenome.CDS.1337

Hyperosmotic potassium uptake|Potassium homeostasis
1. potassium transport out via proton antiport (rxn05596), EC 2.A.37.-.-
   H+ [extracellular] + K+ [cytoplasm] <=> H+ [cytoplasm] + K+ [extracellular]
   Genes: AAA028P02_AnnotatedGenome.CDS.1749 or AAA028P02_AnnotatedGenome.CDS.1750

Methionine Biosynthesis|Cysteine Biosynthesis
1. cysteine synthase (Thiosulfate) (rxn05733), EC 4.2.99.8, 2.5.1.47, 2.5.1.49
   O-Acetyl-L-serine + H2S2O3 + trdrd => L-Cysteine + Acetate + trdox + Sulfite  (cytoplasm)
   Genes: AAA028P02_AnnotatedGenome.CDS.1854

YgfZ|Methionine Biosynthesis|5-FCL-like protein|Acetyl-CoA pathway of CO2 fixation|One-carbon metabolism by tetrahydropterines|Serine-glyoxylate cycle
1. 5-methyltetrahydrofolate:NADP+ oxidoreductase (rxn00910), EC 1.5.1.20, 1.7.99.5
   NADP + 5-Methyltetrahydrofolate <=> H+ + NADPH + 5-10-Methylenetetrahydrofolate  (cytoplasm)
   Genes: AAA028P02_AnnotatedGenome.CDS.1631
2. 5-methyltetrahydrofolate:NAD+ oxidoreductase (rxn04954), EC 1.5.1.20
   NAD + 5-Methyltetrahydrofolate <=> H+ + NADH + 5-10-Methylenetetrahydrofolate  (cytoplasm)
   Genes: AAA028P02_AnnotatedGenome.CDS.1631

Archaeal lipids|Carotenoids|Polyprenyl Diphosphate Biosynthesis
1. trans,trans-Farnesyl-diphosphate:isopentenyl-diphosphate (rxn01486), EC 2.5.1.29
   Isopentenyldiphosphate + Farnesyldiphosphate => PPi + Geranylgeranyl diphosphate  (cytoplasm)
   Genes: AAA028P02_AnnotatedGenome.CDS.1172

Threonine and Homoserine Biosynthesis
1. O-Phospho-L-homoserine phospho-lyase (adding water) (rxn01069), EC 4.2.3.1, 4.2.99.2
   H2O + O-Phospho-L-homoserine => H+ + L-Threonine + Phosphate  (cytoplasm)
   Genes: AAA028P02_AnnotatedGenome.CDS.1267
2. O-Phospho-4-hydroxy-L-threonine phospho-lyase (adding water) (rxn03446), EC 4.2.3.1
   H2O + 4-(Phosphonooxy)-threonine => H+ + Phosphate + 4-Hydroxy-L-threonine  (cytoplasm)
   Genes: AAA028P02_AnnotatedGenome.CDS.1267

Threonine and Homoserine Biosynthesis|Phenylalanine synthesis|Proline, 4-hydroxyproline uptake and utilization|Aminotransferases:Aromatic Pathway and More, A work in progress|Glutamine, Glutamate, Aspartate and Asparagine Biosynthesis
1. L-Aspartate:2-oxoglutarate aminotransferase (rxn00260), EC 2.6.1.1
   L-Aspartate + 2-Oxoglutarate <=> L-Glutamate + Oxaloacetate  (cytoplasm)
   Genes: AAA028P02_AnnotatedGenome.CDS.1696
2. 4-Hydroxy-L-glutamate:2-oxoglutarate aminotransferase (rxn02339), EC 2.6.1.23, 2.6.1.1
   2-Oxoglutarate + 4-Hydroxy-L-glutamate <=> L-Glutamate + 4-Hydroxy-2-oxoglutarate  (cytoplasm)
   Genes: AAA028P02_AnnotatedGenome.CDS.1696

Lactose and Galactose Uptake and Utilization
1. UTP:alpha-D-hexose-1-phosphate uridylyltransferase (rxn00355), EC 2.7.7.10
   UTP + D-Galactose 1-phosphate <=> PPi + UDP-galactose  (cytoplasm)
   Genes: AAA028P02_AnnotatedGenome.CDS.1756

Lysine Biosynthesis DAP Pathway
1. LL-2,6-Diaminoheptanedioate 2-epimerase (rxn01974), EC 5.1.1.7
   LL-2,6-Diaminopimelate <=> meso-2,6-Diaminopimelate  (cytoplasm)
   Genes: AAA028P02_AnnotatedGenome.CDS.1332
2. meso-2,6-Diaminoheptanedioate carboxy-lyase (rxn00313), EC 4.1.1.20
   H+ + meso-2,6-Diaminopimelate => CO2 + L-Lysine  (cytoplasm)
   Genes: AAA028P02_AnnotatedGenome.CDS.1265

NAD and NADP cofactor biosynthesis global|NAD regulation
1. ATP:nicotinamide-nucleotide adenylyltransferase (rxn02155), EC 2.7.7.1, 2.7.7.18
   ATP + Nicotinate ribonucleotide <=> PPi + Deamido-NAD  (cytoplasm)
   Genes: AAA028P02_AnnotatedGenome.CDS.1028

Central meta-cleavage pathway of aromatic compound degradation|4-Hydroxyphenylacetic acid catabolic pathway|Aromatic amino acid degradation
1. 5-carboxymethyl-2-hydroxymuconic-semialdehyde:NAD+ oxidoreductase (rxn03055), EC 1.2.1.45, 1.2.1.60
   H2O + NAD + 5-Carboxymethyl-2-hydroxymuconic semialdehyde => 2 H+ + NADH + 5-Carboxymethyl-2-hydroxymuconate  (cytoplasm)
   Genes: AAA028P02_AnnotatedGenome.CDS.1603

cAMP signaling in bacteria|Redox-dependent regulation of nucleus processes|NAD and NADP cofactor biosynthesis global|NAD regulation
1. Nicotinamide amidohydrolase (rxn00938), EC 3.5.1.19
   H2O + Nicotinamide => NH3 + Niacin  (cytoplasm)
   Genes: AAA028P02_AnnotatedGenome.CDS.1755

Teichoic and lipoteichoic acids biosynthesis
1. Undecaprenyl-diphosphate phosphohydrolase (rxn03901), EC 3.6.1.27
   H2O + Bactoprenyl diphosphate => H+ + Phosphate + Undecaprenylphosphate  (cytoplasm)
   Genes: AAA028P02_AnnotatedGenome.CDS.1529

Protein Acetylation and Deacetylation in Bacteria|Methylcitrate cycle|Propionate-CoA to Succinate Module
1. Propanoate:CoA ligase (ADP-forming) (rxn00669), EC 6.2.1.13
   CoA + ATP + Propionate <=> Phosphate + ADP + Propionyl-CoA  (cytoplasm)
   Genes: unknown gene and AAA028P02_AnnotatedGenome.CDS.1737

Folate Biosynthesis|Folate Biosynthesis (Phoenix Copy)|Pentose phosphate pathway
1. Sedoheptulose-7-phosphate:D-glyceraldehyde-3-phosphate (rxn01333), EC 2.2.1.2
   Glyceraldehyde3-phosphate + Sedoheptulose7-phosphate <=> D-fructose-6-phosphate + D-Erythrose4-phosphate  (cytoplasm)
   Genes: AAA028P02_AnnotatedGenome.CDS.1158

Stringent Response, (p)ppGpp metabolism
1. ATP:GTP 3'-pyrophosphotransferase (rxn00303), EC 2.7.6.5
   ATP + GTP <=> AMP + Guanosine 5'-triphosphate,3'-diphosphate  (cytoplasm)
   Genes: AAA028P02_AnnotatedGenome.CDS.1102

Methionine Biosynthesis|Carbon monoxide induced hydrogenase
1. 5-Methyltetrahydrofolate:L-homocysteine S-methyltransferase (rxn00693), EC 2.1.1.13, 2.1.1.14
   5-Methyltetrahydrofolate + Homocysteine <=> L-Methionine + Tetrahydrofolate  (cytoplasm)
   Genes: AAA028P02_AnnotatedGenome.CDS.1392 or AAA028P02_AnnotatedGenome.CDS.1632

Calvin-Benson cycle|2-phosphoglycolate salvage|Pentose phosphate pathway
1. D-Ribulose-5-phosphate 3-epimerase (rxn01116), EC 5.1.3.1
   D-Ribulose5-phosphate <=> D-Xylulose5-phosphate  (cytoplasm)
   Genes: AAA028P02_AnnotatedGenome.CDS.1133

Common Pathway For Synthesis of Aromatic Compounds (DAHP synthase to chorismate)|Chorismate Synthesis|Quinate degradation
1. 3-Dehydroquinate hydro-lyase (rxn02213), EC 4.2.1.10
   5-Dehydroquinate => H2O + 3-Dehydroshikimate  (cytoplasm)
   Genes: AAA028P02_AnnotatedGenome.CDS.1116

Biogenesis of c-type cytochromes|YgfZ|TCA Cycle|Glyoxylate bypass|Homogentisate pathway of aromatic compound degradation|Glyoxylate Synthesis|Propionate-CoA to Succinate Module|Serine-glyoxylate cycle
1. isocitrate hydro-lyase (rxn01388), EC 4.2.1.3
   Isocitrate <=> H2O + cis-Aconitate  (cytoplasm)
   Genes: AAA028P02_AnnotatedGenome.CDS.1079 and AAA028P02_AnnotatedGenome.CDS.1079

Folate Biosynthesis|Folate Biosynthesis (Phoenix Copy)|Nucleoside triphosphate pyrophosphohydrolase MazG
1. dUTP nucleotidohydrolase (rxn01519), EC 3.6.1.19, 3.6.1.23
   H2O + dUTP => PPi + dUMP  (cytoplasm)
   Genes: AAA028P02_AnnotatedGenome.CDS.1076

Terminal cytochrome C oxidases|Terminal cytochrome C oxidases copy
1. cytochrome-c oxidase (H+/e- = 2) (rxn10043), EC 1.9.3.1, 1.9.3.1
   6 H+ [cytoplasm] + 0.5 O2 [cytoplasm] + 2 Cytochrome c2+ [cytoplasm] <=> H2O [cytoplasm] + 4 H+ [extracellular] + 2 Cytochrome c3+ [cytoplasm]
   Genes: unknown genes and AAA028P02_AnnotatedGenome.CDS.1473 and unknown gene
2. Ferrocytochrome-c:oxygen oxidoreductase (rxn00058), EC 1.9.3.1
   4 H+ + O2 + 4 Cytochrome c2+ <=> 2 H2O + 4 Cytochrome c3+  (cytoplasm)
   Genes: AAA028P02_AnnotatedGenome.CDS.1473

Glutamine, Glutamate, Aspartate and Asparagine Biosynthesis|Ammonia assimilation
1. L-Glutamate:NADP+ oxidoreductase (transaminating) (rxn00085), EC 1.4.1.13
   NADP + 2 L-Glutamate <=> H+ + NADPH + 2-Oxoglutarate + L-Glutamine  (cytoplasm)
   Genes: AAA028P02_AnnotatedGenome.CDS.1139 and AAA028P02_AnnotatedGenome.CDS.1138

N-linked Glycosylation in Bacteria|Lactose and Galactose Uptake and Utilization|Lacto-N-Biose I and Galacto-N-Biose Metabolic Pathway|Rhamnose containing glycans|linker unit-arabinogalactan synthesis
1. UDP-N-acetyl-D-glucosamine 4-epimerase (rxn00295), EC 5.1.3.7
   UDP-N-acetylglucosamine <=> UDP-N-acetyl-D-galactosamine  (cytoplasm)
   Genes: AAA028P02_AnnotatedGenome.CDS.1402 or AAA028P02_AnnotatedGenome.CDS.1224
2. UDPglucose 4-epimerase (rxn00214), EC 5.1.3.2
   UDP-glucose <=> UDP-galactose  (cytoplasm)
   Genes: AAA028P02_AnnotatedGenome.CDS.1402 or AAA028P02_AnnotatedGenome.CDS.1224

Murein hydrolase regulation and cell death|tRNA modification Bacteria|pyrimidine conversions
1. Cytidine aminohydrolase (rxn01368), EC 3.5.4.5
   H+ + H2O + Cytidine => NH3 + Uridine  (cytoplasm)
   Genes: AAA028P02_AnnotatedGenome.CDS.1423
2. Deoxycytidine aminohydrolase (rxn01800), EC 3.5.4.14, 3.5.4.5
   H+ + H2O + Deoxycytidine => NH3 + Deoxyuridine  (cytoplasm)
   Genes: AAA028P02_AnnotatedGenome.CDS.1423

Pyridoxin (Vitamin B6) Biosynthesis
1. rxn05144
   Glyceraldehyde3-phosphate + D-Ribulose5-phosphate + L-Glutamine => 2 H+ + 3 H2O + Phosphate + L-Glutamate + Pyridoxal phosphate  (cytoplasm)
   Genes: AAA028P02_AnnotatedGenome.CDS.1093 or AAA028P02_AnnotatedGenome.CDS.1094

Deoxyribose and Deoxynucleoside Catabolism|D-ribose utilization
1. ATP:D-ribose 5-phosphotransferase (rxn00772), EC 2.7.1.15
   ATP + D-Ribose <=> ADP + ribose-5-phosphate  (cytoplasm)
   Genes: AAA028P02_AnnotatedGenome.CDS.1934
2. Deoxyribokinase (rxn01987), EC 2.7.1.15
   ADP + deoxyribose-5-phosphate <=> ATP + Thyminose  (cytoplasm)
   Genes: AAA028P02_AnnotatedGenome.CDS.1934

Phenylalanine and Tyrosine Branches from Chorismate
1. Prephenate hydro-lyase (decarboxylating) (rxn01000), EC 4.2.1.51, 4.2.1.91
   H+ + Prephenate => H2O + CO2 + Phenylpyruvate  (cytoplasm)
   Genes: AAA028P02_AnnotatedGenome.CDS.1567

De Novo Pyrimidine Synthesis|pyrimidine conversions
1. UMP:pyrophosphate phosphoribosyltransferase (rxn00711), EC 2.4.2.9
   PPi + UMP => Uracil + PRPP  (cytoplasm)
   Genes: AAA028P02_AnnotatedGenome.CDS.1119 and AAA028P02_AnnotatedGenome.CDS.1119

Dehydrogenase complexes|Lipoic acid metabolism|Leucine Degradation and HMG-CoA Metabolism|Isoleucine degradation|Branched chain amino acid degradation regulons|Valine degradation
1. 3-methylbutanoyl-CoA:enzyme N6-(dihydrolipoyl)lysine (rxn06586), EC 2.3.1.168
   Isovaleryl-CoA + Dihydrolipoamide <=> CoA + S-(3-Methylbutanoyl)-dihydrolipoamide-E  (cytoplasm)
   Genes: AAA028P02_AnnotatedGenome.CDS.1646

De Novo Purine Biosynthesis|Purine conversions
1. 1-(5'-Phosphoribosyl)-5-amino-4-(N-succinocarboxamide)-imidazole (rxn03136), EC 4.3.2.2
   SAICAR <=> Fumarate + AICAR  (cytoplasm)
   Genes: AAA028P02_AnnotatedGenome.CDS.1640
2. N6-(1,2-Dicarboxyethyl)AMP AMP-lyase (rxn00800), EC 4.3.2.2
   Adenylosuccinate <=> Fumarate + AMP  (cytoplasm)
   Genes: AAA028P02_AnnotatedGenome.CDS.1640

Leucine Degradation and HMG-CoA Metabolism|Branched chain amino acid degradation regulons|Polyhydroxybutyrate metabolism|Pterin metabolism 3|HMG CoA Synthesis
1. Acetoacetate:CoA ligase (AMP-forming) (rxn00988), EC 6.2.1.16
   CoA + H+ + ATP + Acetoacetate => PPi + AMP + Acetoacetyl-CoA  (cytoplasm)
   Genes: AAA028P02_AnnotatedGenome.CDS.1166 and unknown gene

Mannitol Utilization
1. mannitol transport via PEP:Pyr PTS (rxn05617)
   Phosphoenolpyruvate [cytoplasm] + D-Mannitol [extracellular] <=> Pyruvate [cytoplasm] + D-mannitol-1-phosphate [cytoplasm]
   Genes: unknown genes and AAA028P02_AnnotatedGenome.CDS.1463 and AAA028P02_AnnotatedGenome.CDS.1463

Proline Synthesis|YgfZ|Proline, 4-hydroxyproline uptake and utilization
1. L-Glutamate-5-semialdehyde:NADP+ 5-oxidoreductase (phosphorylationg) (rxn02373), EC 1.2.1.41
   Phosphate + NADP + L-Glutamate5-semialdehyde => NADPH + L-Glutamyl 5-phosphate  (cytoplasm)
   Genes: AAA028P02_AnnotatedGenome.CDS.1026

Pseudomonas quinolone signal PQS|Chorismate: Intermediate for synthesis of PAPA antibiotics, PABA, anthranilate, 3-hydroxyanthranilate and more.|Tryptophan synthesis
1. Chorismate pyruvate-lyase (amino-accepting) (rxn00726), EC 4.1.3.27
   NH3 + Chorismate => H+ + H2O + Pyruvate + Anthranilate  (cytoplasm)
   Genes: AAA028P02_AnnotatedGenome.CDS.1587 and unknown gene
2. Chorismate pyruvate-lyase (amino-accepting) (rxn00727), EC 4.1.3.27
   L-Glutamine + Chorismate => H+ + Pyruvate + L-Glutamate + Anthranilate  (cytoplasm)
   Genes: AAA028P02_AnnotatedGenome.CDS.1587 and unknown gene

Folate Biosynthesis|Folate Biosynthesis (Phoenix Copy)|5-FCL-like protein|One-carbon metabolism by tetrahydropterines|Serine-glyoxylate cycle
1. 5,10-Methenyltetrahydrofolate 5-hydrolase(decyclizing) (rxn01211), EC 3.5.4.9, 6.3.4.3
   H2O + 5-10-Methenyltetrahydrofolate <=> H+ + 10-Formyltetrahydrofolate  (cytoplasm)
   Genes: AAA028P02_AnnotatedGenome.CDS.1445 and AAA028P02_AnnotatedGenome.CDS.1445

Proline, 4-hydroxyproline uptake and utilization|Glyoxylate bypass
1. 2-dehydro-3-deoxy-D-gluconate-6-phosphate (rxn03884), EC 4.1.2.14
   2-Keto-3-deoxy-6-phosphogluconate <=> Glyceraldehyde3-phosphate + Pyruvate  (cytoplasm)
   Genes: AAA028P02_AnnotatedGenome.CDS.1546 and AAA028P02_AnnotatedGenome.CDS.1546
2. 4-Hydroxy-2-oxoglutarate glyoxylate-lyase (rxn00328), EC 4.1.3.16, 4.1.1.3, 4.1.2.14
   4-Hydroxy-2-oxoglutarate <=> Glyoxalate + Pyruvate  (cytoplasm)
   Genes: AAA028P02_AnnotatedGenome.CDS.1546 and AAA028P02_AnnotatedGenome.CDS.1546

Ribosome biogenesis bacterial|tRNA modification Bacteria|rRNA modification Bacteria
1. Uracil hydro-lyase (adding D-ribose 5-phosphate) (rxn00776), EC 4.2.1.70
   ribose-5-phosphate + Uracil => H2O + Pseudouridine 5'-phosphate  (cytoplasm)
   Genes: (unknown gene and AAA028P02_AnnotatedGenome.CDS.1307) or unknown genes and AAA028P02_AnnotatedGenome.CDS.1491 and unknown genes

Glycine reductase, sarcosine reductase and betaine reductase
1. hydrogen peroxide reductase (thioredoxin) (rxn09296), EC 1.11.1.-
   trdrd + H2O2 => 2 H2O + trdox  (cytoplasm)
   Genes: AAA028P02_AnnotatedGenome.CDS.1200

Common Pathway For Synthesis of Aromatic Compounds (DAHP synthase to chorismate)|Chorismate Synthesis|YgfZ
1. 5-O-(1-Carboxyvinyl)-3-phosphoshikimate phosphate-lyase (rxn01255), EC 4.2.3.5
   5-O--1-Carboxyvinyl-3-phosphoshikimate => H+ + Phosphate + Chorismate  (cytoplasm)
   Genes: AAA028P02_AnnotatedGenome.CDS.1113

Branched-Chain Amino Acid Biosynthesis|Acetoin, butanediol metabolism
1. (S)-2-Aceto-2-hydroxybutanoate pyruvate-lyase (carboxylating) (rxn03194), EC 2.2.1.6
   2-Oxobutyrate + 2-Hydroxyethyl-ThPP <=> 2-Aceto-2-hydroxybutanoate + TPP  (cytoplasm)
   Genes: AAA028P02_AnnotatedGenome.CDS.1629 and unknown gene
2. 2-Acetolactate pyruvate-lyase (carboxylating) (rxn02185), EC 2.2.1.6
   TPP + ALCTT <=> Pyruvate + 2-Hydroxyethyl-ThPP  (cytoplasm)
   Genes: AAA028P02_AnnotatedGenome.CDS.1629 and unknown gene